One subsystem of AGORA2 Staphylococcus aureus M0489, a genome-scale metabolic model of Staphylococcus aureus M0489, version 2.01: 12 reactions and 9 genes.

1. 4-amino-5-hydroxymethyl-2-methylpyrimidine synthetase
   5-amino-1-(5-phospho-D-ribosyl)imidazole + Water => 4-Amino-5-hydroxymethyl-2-methylpyrimidine + glycolaldehyde + 0.5 O2 + hydrogenphosphate  (cytosol)

2. hydroxymethylpyrimidine kinase (ATP), EC 2.7.1.49
   4-Amino-5-hydroxymethyl-2-methylpyrimidine + ATP => 4-Amino-2-methyl-5-phosphomethylpyrimidine + ADP + proton  (cytosol)
   Genes: U1A_RS04865

3. phosphomethylpyrimidine kinase, EC 2.7.4.7
   4-Amino-2-methyl-5-phosphomethylpyrimidine + ATP => 2-Methyl-4-amino-5-hydroxymethylpyrimidine diphosphate + ADP  (cytosol)
   Genes: 1157034.3.2169_18.peg

4. thiamine-phosphate diphosphorylase, EC 2.5.1.3
   2-Methyl-4-amino-5-hydroxymethylpyrimidine diphosphate + 4-Methyl-5-(2-phosphoethyl)-thiazole + proton => Diphosphate + Thiamin monophosphate  (cytosol)
   Genes: U1A_RS04855

5. Thiamin Phosphatase, EC 3.1.3.1, 3.1.3.100, 3.1.3.2
   Water + Thiamin monophosphate => hydrogenphosphate + Thiamin  (cytosol)

6. Thiamin Pyrophosphokinase (Ec 2.7.6.2)
   ATP + Thiamin => AMP + proton + Thiamine diphosphate  (cytosol)
   Genes: U1A_RS13965

7. thiaminase, EC 3.5.99.2
   Water + Thiamin => 4-Amino-5-hydroxymethyl-2-methylpyrimidine + 4-Methyl-5-(2-hydroxyethyl)-thiazole + proton  (cytosol)
   Genes: U1A_RS04870

8. hydroxyethylthiazole kinase, EC 2.7.1.50
   4-Methyl-5-(2-hydroxyethyl)-thiazole + ATP => 4-Methyl-5-(2-phosphoethyl)-thiazole + ADP + proton  (cytosol)
   Genes: U1A_RS04860

9. Thiamine-phosphate diphosphorylase
   2-Methyl-4-amino-5-hydroxymethylpyrimidine diphosphate + 4-Methyl-5-[2-(phosphonooxy)ethyl]-1,3-thiazole-2-carboxylate + 2 proton <=> Carbon dioxide + Diphosphate + Thiamin monophosphate  (cytosol)
   Genes: 1157034.3.2167_5.peg

10. 4-amino-2-methyl-5-phosphomethylpyrimidine synthetase
   5-amino-1-(5-phospho-D-ribosyl)imidazole + Water + Nicotinamide adenine dinucleotide => 4-Amino-2-methyl-5-phosphomethylpyrimidine + 2 Formate + 3 proton + Nicotinamide adenine dinucleotide - reduced  (cytosol)

11. tRNA uracil 4-sulfurtransferase
   Adenylyl-[ThiS protein] + S-sulfanylcysteine-[IscS protein] + Nicotinamide adenine dinucleotide phosphate - reduced <=> AMP + HS-[IscS protein] + Nicotinamide adenine dinucleotide phosphate + Thiocarboxy-[ThiS protein]  (cytosol)
   Genes: 1157034.3.1808_21.peg

12. thiazole phosphate synthesis
   ATP + L-cysteine + 1-deoxy-D-xylulose 5-phosphate + L-tyrosine => 4-Hydroxy-benzyl alcohol + 4-Methyl-5-(2-phosphoethyl)-thiazole + L-alanine + AMP + Carbon dioxide + Water + proton + Diphosphate  (cytosol)
   Genes: unknown genes and U1A_RS16520 and unknown gene

Genes: U1A_RS04860, U1A_RS04865, 1157034.3.2169_18.peg, 1157034.3.1808_21.peg, U1A_RS16520, U1A_RS13965, U1A_RS04870, U1A_RS04855, 1157034.3.2167_5.peg

Subsystem: Thiamine metabolism